Tyrosine metabolism - Bacillus sp. WR11
KEGG pathway bawr00350
Organism: Bacillus sp. WR11 (Prokaryotes > Bacteria > Bacilli > Bacillus)
Derived from the reference map by orthology, which does not show that the pathway is active here.
Only part of this genome's gene assignments is listed here.
Class: Metabolism > Amino acid metabolism

[Reactions]
* L-Tyrosine <=> 3-(4-Hydroxyphenyl)pyruvate. L-Tyrosine + 2-Oxoglutarate <=> 3-(4-Hydroxyphenyl)pyruvate + L-Glutamate (R00734, EC 2.6.1.1). Catalysed by aspartate aminotransferase: D9C22_11965.
* 4-Hydroxyphenylacetate => 3,4-Dihydroxyphenylacetate. 4-Hydroxyphenylacetate + Oxygen + NADH + H+ <=> 3,4-Dihydroxyphenylacetate + NAD+ + H2O (R02698, EC 1.14.14.9). Catalysed by 4-hydroxyphenylacetate 3-monooxygenase: hpaB (D9C22_10010).
* 3-Hydroxyphenylacetate => 3,4-Dihydroxyphenylacetate. 3-Hydroxyphenylacetate + Oxygen + NADH + H+ <=> 3,4-Dihydroxyphenylacetate + NAD+ + H2O (R03299, EC 1.14.14.9). Catalysed by 4-hydroxyphenylacetate 3-monooxygenase: hpaB.
* 3,4-Dihydroxyphenylethyleneglycol <=> 3,4-Dihydroxymandelaldehyde. 3,4-Dihydroxyphenylethyleneglycol + NAD+ <=> 3,4-Dihydroxymandelaldehyde + NADH + H+ (R04880, EC 1.1.1.1). Catalysed by S-(hydroxymethyl)glutathione dehydrogenase / alcohol dehydrogenase: D9C22_14425.
